One subsystem of Lactobacillus rapi DSM 19907 = JCM 15042 (Tjmoutinho/Lactobacillus), a genome-scale metabolic model of Lentilactobacillus rapi DSM 19907 = JCM 15042: 15 reactions and 14 genes.
The model file names no subsystems; reactions are grouped by the subsystem or pathway that their identifiers have in BiGG, VMH, KEGG or MetaCyc, so a group may be only a fragment of its pathway.

1. UDPglucose 4-epimerase, EC 5.1.3.2
   UDP-glucose <=> UDP-galactose  (cytosol)
   Genes: 1423795_._5_._peg_._1899 or 1423795_._5_._peg_._2333

2. UTP:alpha-D-galactose-1-phosphate uridylyltransferase, EC 2.7.7.10
   UTP + D-Galactose 1-phosphate <=> PPi + UDP-galactose  (cytosol)
   Genes: 1423795_._5_._peg_._2332 or 1423795_._5_._peg_._630

3. D-Galactose 6-phosphate ketol-isomerase, EC 5.3.1.26
   6-Phospho-D-galactose <=> D-Tagatose 6-phosphate  (cytosol)
   Genes: 1423795_._5_._peg_._1196 or 1423795_._5_._peg_._1369

4. UTP:D-Tagatose 6-phosphate 1-phosphotransferase, EC 2.7.1.11
   UTP + D-Tagatose 6-phosphate <=> UDP + H+ + D-Tagatose 1,6-biphosphate  (cytosol)
   Genes: 1423795_._5_._peg_._196 or 1423795_._5_._peg_._837

5. CTP:D-Tagatose 6-phosphate 1-phosphotransferase, EC 2.7.1.11
   CTP + D-Tagatose 6-phosphate <=> H+ + CDP + D-Tagatose 1,6-biphosphate  (cytosol)
   Genes: 1423795_._5_._peg_._196 or 1423795_._5_._peg_._837

6. ATP:D-tagatose-6-phosphate 1-phosphotransferase, EC 2.7.1.11, 2.7.1.144, 2.7.1.56
   ATP + D-Tagatose 6-phosphate <=> ADP + H+ + D-Tagatose 1,6-biphosphate  (cytosol)
   Genes: (1423795_._5_._peg_._196 or 1423795_._5_._peg_._837) or 1423795_._5_._peg_._2334

7. ITP:D-Tagatose 6-phosphate 1-phosphotransferase, EC 2.7.1.11
   ITP + D-Tagatose 6-phosphate <=> H+ + IDP + D-Tagatose 1,6-biphosphate  (cytosol)
   Genes: 1423795_._5_._peg_._196 or 1423795_._5_._peg_._837

8. D-tagatose 1,6-bisphosphate D-glyceraldehyde-3-phosphate-lyase (glycerone-phosphate-forming), EC 4.1.2.40
   D-Tagatose 1,6-biphosphate <=> Glycerone-phosphate + Glyceraldehyde3-phosphate  (cytosol)
   Genes: 1423795_._5_._peg_._838

9. 2-dehydro-3-deoxy-D-galactonate-6-phosphate D-glyceraldehyde-3-phosphate-lyase (pyruvate-forming), EC 4.1.2.21, 4.1.2.55
   2-Dehydro-3-deoxy-D-galactonate 6-phosphate <=> Pyruvate + Glyceraldehyde3-phosphate  (cytosol)
   Genes: 1423795_._5_._peg_._346

10. a-galactosidase (stachyose), EC 3.2.1.22
   H2O + Stachyose => Galactose + Melitose  (cytosol)
   Genes: 1423795_._5_._peg_._1014

11. melibiose galactohydrolase, EC 3.2.1.22
   H2O + Melibiose <=> D-Glucose + Galactose  (cytosol)
   Genes: 1423795_._5_._peg_._1014

12. ATP:D-galactose 1-phosphotransferase, EC 2.7.1.6
   ATP + Galactose <=> ADP + H+ + D-Galactose 1-phosphate  (cytosol)
   Genes: 1423795_._5_._peg_._2334

13. Raffinose galactohydrolase, EC 3.2.1.22
   H2O + Melitose => Sucrose + Galactose  (cytosol)
   Genes: 1423795_._5_._peg_._1014

14. sucrose glucohydrolase, EC 3.2.1.10, 3.2.1.20, 3.2.1.48
   H2O + Sucrose => D-Glucose + D-Fructose  (cytosol)
   Genes: 1423795_._5_._peg_._165 or 1423795_._5_._peg_._2563

15. rxn03838, EC 3.2.1.22
   H2O + Manninotriose => Galactose + Melibiose  (cytosol)
   Genes: 1423795_._5_._peg_._1014

Genes: 1423795_._5_._peg_._196, 1423795_._5_._peg_._837, 1423795_._5_._peg_._2334, 1423795_._5_._peg_._1899, 1423795_._5_._peg_._2333, 1423795_._5_._peg_._838, 1423795_._5_._peg_._165, 1423795_._5_._peg_._2563, 1423795_._5_._peg_._1196, 1423795_._5_._peg_._1369, 1423795_._5_._peg_._1014, 1423795_._5_._peg_._2332, 1423795_._5_._peg_._630, 1423795_._5_._peg_._346

Subsystem: Galactose metabolism